One subsystem of bin_086 (David-Lee86/min-com-choc), a genome-scale metabolic model of an organism or community that the file does not name: 6 reactions and 2 genes.

reaction | equation | compartment | EC | gene rule | PMID
Carbon-dioxide:L-glutamine amido-ligase (ADP-forming, | 2 ATP + L-glutamine + hydrogencarbonate + H2O → L-glutamate + carbamoyl phosphate + 2 ADP + phosphate + 2 H+ | cytosol | - | - | -
Carbamoyl-phosphate:L-aspartate carbamoyltransferase | L-aspartate + carbamoyl phosphate → H+ + N-carbamoyl-L-aspartate + phosphate | cytosol | - | - | -
(S)-Dihydroorotate amidohydrolase | H+ + N-carbamoyl-L-aspartate → (S)-dihydroorotate + H2O | cytosol | - | - | -
dihydoorotic acid dehydrogenase (quinone8) | an electron-transfer quinone + (S)-dihydroorotate → an electron-transfer quinol + orotate | cytosol | - | bin_086_contig5_354705_356072_+ | -
Orotidine-5'-phosphate:pyrophosphate phosphoribosyltransferase | 5-phospho-α-D-ribose 1-diphosphate + orotate → orotidine 5'-phosphate + diphosphate | cytosol | - | bin_086_contig1_276300_277094_- | -
Orotidine-5'-phosphate carboxy-lyase | H+ + orotidine 5'-phosphate → CO2 + UMP | cytosol | - | bin_086_contig1_276300_277094_- | -

Genes: bin_086_contig1_276300_277094_-, bin_086_contig5_354705_356072_+

Subsystem: UMP biosynthesis I